ecModel (SysBioChalmers/EnzymeConstrained_humanModels): Vitamin D metabolism
Organism: Homo sapiens
47 reactions and 4 genes.

1. HMR 2114
   provitamin D3 => vitamin D3  (cytosol)

2. (No1)
   H+ [cytosol] + NADPH [cytosol] + O2 [cytosol] + vitamin D3 [cytosol] + 0.034722 prot_Q6VVX0 [extracellular] => calcidiol [cytosol] + H2O [cytosol] + NADP+ [cytosol]
   Genes: CYP2R1

3. (arm)
   calcidiol + H+ + NADPH + O2 => pmet_HMR_2129  (cytosol)
   Genes: COQ6 or CYP4V2

4. (No1)
   1.177e-05 prot_Q9Y2Z9 [extracellular] + pmet_HMR_2129 [cytosol] => 23s,25-dihydroxyvitamin D3 [cytosol] + H2O [cytosol] + NADP+ [cytosol]
   Genes: COQ6

5. (arm)
   23s,25-dihydroxyvitamin D3 + H+ + NADH + O2 => pmet_HMR_2131  (cytosol)
   Genes: COQ6 or CYP4V2

6. (No1)
   0.00099206 prot_Q9Y2Z9 [extracellular] + pmet_HMR_2131 [cytosol] => 23S,25,26-trihydroxyvitamin D3 [cytosol] + H2O [cytosol] + NAD+ [cytosol]
   Genes: COQ6

7. (arm)
   23S,25,26-trihydroxyvitamin D3 + O2 => pmet_HMR_2133  (cytosol)
   Genes: COQ6 or CYP4V2

8. (No1)
   1.7147e-05 prot_Q9Y2Z9 [extracellular] + pmet_HMR_2133 [cytosol] => 25-hydroxyvitamin D3-26,23-lactol [cytosol] + H2O2 [cytosol]
   Genes: COQ6

9. (arm)
   25-hydroxyvitamin D3-26,23-lactol + O2 => pmet_HMR_2135  (cytosol)
   Genes: COQ6 or CYP4V2

10. (No1)
   1.7147e-05 prot_Q9Y2Z9 [extracellular] + pmet_HMR_2135 [cytosol] => 25-hydroxyvitamin D3-26,23-lactone [cytosol] + H2O2 [cytosol]
   Genes: COQ6

11. (No2)
   1.7147e-05 prot_Q6ZWL3 [extracellular] + pmet_HMR_2135 [cytosol] => 25-hydroxyvitamin D3-26,23-lactone [cytosol] + H2O2 [cytosol]
   Genes: CYP4V2

12. (No2)
   1.7147e-05 prot_Q6ZWL3 [extracellular] + pmet_HMR_2133 [cytosol] => 25-hydroxyvitamin D3-26,23-lactol [cytosol] + H2O2 [cytosol]
   Genes: CYP4V2

13. (No2)
   0.00099206 prot_Q6ZWL3 [extracellular] + pmet_HMR_2131 [cytosol] => 23S,25,26-trihydroxyvitamin D3 [cytosol] + H2O [cytosol] + NAD+ [cytosol]
   Genes: CYP4V2

14. (No2)
   1.177e-05 prot_Q6ZWL3 [extracellular] + pmet_HMR_2129 [cytosol] => 23s,25-dihydroxyvitamin D3 [cytosol] + H2O [cytosol] + NADP+ [cytosol]
   Genes: CYP4V2

15. (No1)
   calcidiol [cytosol] + H+ [cytosol] + NADPH [cytosol] + O2 [cytosol] + 0.039683 prot_Q07973 [extracellular] => (24R)-24,25-dihydroxycalciol [cytosol] + H2O [cytosol] + NADP+ [cytosol]
   Genes: CYP24A1

16. (No1)
   (24R)-24,25-dihydroxycalciol [cytosol] + H+ [cytosol] + NADH [cytosol] + O2 [cytosol] + 0.039683 prot_Q07973 [extracellular] => calcitetrol [cytosol] + H2O [cytosol] + NAD+ [cytosol]
   Genes: CYP24A1

17. (arm)
   calcitetrol + NADPH + O2 => pmet_HMR_2142  (cytosol)
   Genes: COQ6 or CYP4V2

18. (No1)
   1.177e-05 prot_Q9Y2Z9 [extracellular] + pmet_HMR_2142 [cytosol] => 24-oxo-1alpha,25-dihydroxyvitamin D3 [cytosol] + H+ [cytosol] + H2O [cytosol] + NADP+ [cytosol]
   Genes: COQ6

19. (arm)
   24-oxo-1alpha,25-dihydroxyvitamin D3 + H+ + NADPH + O2 => pmet_HMR_2144  (cytosol)
   Genes: COQ6 or CYP4V2

20. (No1)
   1.177e-05 prot_Q9Y2Z9 [extracellular] + pmet_HMR_2144 [cytosol] => 24-oxo-1alpha,23,25-trihydroxyvitamin D3 [cytosol] + H2O [cytosol] + NADP+ [cytosol]
   Genes: COQ6

21. (No2)
   1.177e-05 prot_Q6ZWL3 [extracellular] + pmet_HMR_2144 [cytosol] => 24-oxo-1alpha,23,25-trihydroxyvitamin D3 [cytosol] + H2O [cytosol] + NADP+ [cytosol]
   Genes: CYP4V2

22. (No2)
   1.177e-05 prot_Q6ZWL3 [extracellular] + pmet_HMR_2142 [cytosol] => 24-oxo-1alpha,25-dihydroxyvitamin D3 [cytosol] + H+ [cytosol] + H2O [cytosol] + NADP+ [cytosol]
   Genes: CYP4V2

23. (No1)
   25-hydroxyvitamin D2 [mitochondria] + H+ [mitochondria] + NADPH [mitochondria] + O2 [mitochondria] + 0.039683 prot_Q07973 [extracellular] => 24R,25-dihyoxyvitamin D2 [mitochondria] + H2O [mitochondria] + NADP+ [mitochondria]
   Genes: CYP24A1

24. (arm)
   23s,25-dihydroxyvitamin D3 + H2O + NADP+ => pmet_HMR_2130  (mitochondria)
   Genes: COQ6 or CYP4V2

25. (No1)
   6.5669e-06 prot_Q9Y2Z9 [extracellular] + pmet_HMR_2130 [mitochondria] => calcidiol [mitochondria] + H+ [mitochondria] + NADPH [mitochondria] + O2 [mitochondria]
   Genes: COQ6

26. (No1)
   calcidiol [mitochondria] + H+ [mitochondria] + NADPH [mitochondria] + O2 [mitochondria] + 0.039683 prot_Q07973 [extracellular] => (24R)-24,25-dihydroxycalciol [mitochondria] + H2O [mitochondria] + NADP+ [mitochondria]
   Genes: CYP24A1

27. (No1)
   (24R)-24,25-dihydroxycalciol [mitochondria] + H+ [mitochondria] + NADH [mitochondria] + O2 [mitochondria] + 0.039683 prot_Q07973 [extracellular] => calcitetrol [mitochondria] + H2O [mitochondria] + NAD+ [mitochondria]
   Genes: CYP24A1

28. (arm)
   calcitetrol + NADPH + O2 => pmet_HMR_2143  (mitochondria)
   Genes: COQ6 or CYP4V2

29. (No1)
   1.177e-05 prot_Q9Y2Z9 [extracellular] + pmet_HMR_2143 [mitochondria] => 24-oxo-1alpha,25-dihydroxyvitamin D3 [mitochondria] + H+ [mitochondria] + H2O [mitochondria] + NADP+ [mitochondria]
   Genes: COQ6

30. (arm)
   24-oxo-1alpha,25-dihydroxyvitamin D3 + H+ + NADPH + O2 => pmet_HMR_2145  (mitochondria)
   Genes: COQ6 or CYP4V2

31. (No1)
   1.177e-05 prot_Q9Y2Z9 [extracellular] + pmet_HMR_2145 [mitochondria] => 24-oxo-1alpha,23,25-trihydroxyvitamin D3 [mitochondria] + H2O [mitochondria] + NADP+ [mitochondria]
   Genes: COQ6

32. (No2)
   1.177e-05 prot_Q6ZWL3 [extracellular] + pmet_HMR_2145 [mitochondria] => 24-oxo-1alpha,23,25-trihydroxyvitamin D3 [mitochondria] + H2O [mitochondria] + NADP+ [mitochondria]
   Genes: CYP4V2

33. (No2)
   1.177e-05 prot_Q6ZWL3 [extracellular] + pmet_HMR_2143 [mitochondria] => 24-oxo-1alpha,25-dihydroxyvitamin D3 [mitochondria] + H+ [mitochondria] + H2O [mitochondria] + NADP+ [mitochondria]
   Genes: CYP4V2

34. RE1309M (No1)
   (24R)-24,25-dihydroxycalciol [mitochondria] + H+ [mitochondria] + NADH [mitochondria] + O2 [mitochondria] + 0.039683 prot_Q07973 [extracellular] => 23S,25,26-trihydroxyvitamin D3 [mitochondria] + H2O [mitochondria] + NAD+ [mitochondria]
   Genes: CYP24A1

35. (arm)
   23S,25,26-trihydroxyvitamin D3 + O2 => pmet_HMR_2134  (mitochondria)
   Genes: COQ6 or CYP4V2

36. (No1)
   1.7147e-05 prot_Q9Y2Z9 [extracellular] + pmet_HMR_2134 [mitochondria] => 25-hydroxyvitamin D3-26,23-lactol [mitochondria] + H2O2 [mitochondria]
   Genes: COQ6

37. (arm)
   25-hydroxyvitamin D3-26,23-lactol + O2 => pmet_HMR_2136  (mitochondria)
   Genes: COQ6 or CYP4V2

38. (No1)
   1.7147e-05 prot_Q9Y2Z9 [extracellular] + pmet_HMR_2136 [mitochondria] => 25-hydroxyvitamin D3-26,23-lactone [mitochondria] + H2O2 [mitochondria]
   Genes: COQ6

39. (No2)
   1.7147e-05 prot_Q6ZWL3 [extracellular] + pmet_HMR_2136 [mitochondria] => 25-hydroxyvitamin D3-26,23-lactone [mitochondria] + H2O2 [mitochondria]
   Genes: CYP4V2

40. (No2)
   1.7147e-05 prot_Q6ZWL3 [extracellular] + pmet_HMR_2134 [mitochondria] => 25-hydroxyvitamin D3-26,23-lactol [mitochondria] + H2O2 [mitochondria]
   Genes: CYP4V2

41. (reversible) (arm)
   calcidiol + H+ + NADPH + O2 => pmet_HMR_2130_REV  (mitochondria)
   Genes: COQ6 or CYP4V2

42. (reversible) (No1)
   1.177e-05 prot_Q9Y2Z9 [extracellular] + pmet_HMR_2130_REV [mitochondria] => 23s,25-dihydroxyvitamin D3 [mitochondria] + H2O [mitochondria] + NADP+ [mitochondria]
   Genes: COQ6

43. (arm)
   23s,25-dihydroxyvitamin D3 + H+ + NADH + O2 => pmet_HMR_2132  (mitochondria)
   Genes: COQ6 or CYP4V2

44. (No1)
   0.00099206 prot_Q9Y2Z9 [extracellular] + pmet_HMR_2132 [mitochondria] => 23S,25,26-trihydroxyvitamin D3 [mitochondria] + H2O [mitochondria] + NAD+ [mitochondria]
   Genes: COQ6

45. (No2)
   0.00099206 prot_Q6ZWL3 [extracellular] + pmet_HMR_2132 [mitochondria] => 23S,25,26-trihydroxyvitamin D3 [mitochondria] + H2O [mitochondria] + NAD+ [mitochondria]
   Genes: CYP4V2

46. (reversible) (No2)
   1.177e-05 prot_Q6ZWL3 [extracellular] + pmet_HMR_2130_REV [mitochondria] => 23s,25-dihydroxyvitamin D3 [mitochondria] + H2O [mitochondria] + NADP+ [mitochondria]
   Genes: CYP4V2

47. (No2)
   6.5669e-06 prot_Q6ZWL3 [extracellular] + pmet_HMR_2130 [mitochondria] => calcidiol [mitochondria] + H+ [mitochondria] + NADPH [mitochondria] + O2 [mitochondria]
   Genes: CYP4V2